Alanine and aspartate metabolism in Streptococcus agalactiae GB00914
Subsystem of AGORA2 Streptococcus agalactiae GB00914, a genome-scale metabolic model of Streptococcus agalactiae GB00914, version 2.01. It holds 8 reactions and 8 genes.

1. Alanine Racemase, EC 5.1.1.1
   L-alanine ⇌ D-alanine  (cytosol)
   Genes: 1154948.3.263.peg

2. D-alanine--D-alanine ligase (EC 6.3.2.4)
   2 D-alanine + ATP → ADP + D-Alanyl-D-alanine + H+ + phosphate  (cytosol)

3. N-Acetyl-L-Aspartate Amidohydrolase, EC 3.5.1.15
   N-acetyl-L-aspartate(2-) + H2O → Acetate + L-aspartate  (cytosol)
   Genes: SAG0357_RS119215

4. argininosuccinate synthase, reversible, EC 6.3.4.5
   L-aspartate + ATP + L-citrulline ⇌ AMP + N(omega)-(L-Arginino)succinate + H+ + Diphosphate  (cytosol)
   Genes: 1154948.3.1618_23.peg

5. Argininosuccinate Lyase, EC 4.3.2.1
   N(omega)-(L-Arginino)succinate ⇌ L-arginine + Fumarate  (cytosol)
   Genes: 1154948.3.1029_25.peg or 1154948.3.1619_26.peg

6. asparagine synthetase, EC 6.3.1.1
   L-aspartate + ATP + Ammonium → AMP + L-asparagine + H+ + Diphosphate  (cytosol)
   Genes: 1154948.3.593.peg

7. L-Asparagine Amidohydrolase / Cyanoamino Acid Metabolism / Nitrogen Metabolism Ec:3.5.1.1 Ec:3.5.1.38
   L-asparagine + H2O → L-aspartate + Ammonium  (cytosol)
   Genes: 1154948.3.268_15.peg

8. Aspartate Transaminase, EC 2.6.1.1
   2-Oxoglutarate + L-aspartate ⇌ L-glutamate + Oxaloacetate  (cytosol)
   Genes: 1154948.3.666.peg

Genes: 1154948.3.263.peg, 1154948.3.1029_25.peg, 1154948.3.1619_26.peg, 1154948.3.1618_23.peg, 1154948.3.593.peg, 1154948.3.666.peg, SAG0357_RS119215, 1154948.3.268_15.peg